AGORA 1.03 Veillonella sp. 3_1_44: Galactose metabolism
Organism: Veillonella sp. 3_1_44
3 reactions and 5 genes.

- (2R,3R,4S,5R,6R)-3,4,5-trihydroxy-6-(hydroxymethyl)oxan-2-yl phosphate + proton + UTP ⇌ Diphosphate + UDP-D-galactose(2-) in the cytosol. Galactose-1-Phosphate Uridylyltransferase (EC 2.7.7.10, 2.7.7.64), encoded by 457416.3.peg.990.
- UDPglucose ⇌ UDP-D-galactose(2-) in the cytosol. UDPglucose 4-Epimerase (EC 5.1.3.2), encoded by (457416.3.peg.57 and 457416.3.peg.60) or 457416.3.peg.777.
- D-Glucose 1-phosphate + proton + UTP ⇌ Diphosphate + UDPglucose in the cytosol. UTP-Glucose-1-Phosphate Uridylyltransferase, encoded by 457416.3.peg.48.